Path2Models BMID000000140465: Isoquinoline alkaloid biosynthesis
Organism: Aggregatibacter aphrophilus (strain NJ8700)
2 reactions and 4 genes.
The model assigns no subsystems; reactions are grouped by the KEGG pathway of their KEGG reaction, so a group may be only a fragment of its pathway. Arrows are two-way because the pipeline did not curate directions.

1. L-tyrosine:2-oxoglutarate aminotransferase (MNXR32524_i), EC 2.6.1.1, 2.6.1.5, 2.6.1.57, 2.6.1.9
   2-oxoglutarate + L-tyrosine zwitterion <-> 3-(4-hydroxyphenyl)pyruvate + L-glutamate  (intracellular)
   Genes: NT05HA_0782 or NT05HA_1255 or NT05HA_1304 or NT05HA_1775
   KEGG R00734

2. L-Tyrosine:oxygen oxidoreductase (deaminating) (MNXR14134_i), EC 1.4.3.2
   H(+) + H2O + dioxygen + L-tyrosine zwitterion <-> H(+) + NH4(+) + 3-(4-hydroxyphenyl)pyruvate + hydrogen peroxide  (intracellular)
   Genes: NT05HA_0782 or NT05HA_1255 or NT05HA_1304 or NT05HA_1775
   KEGG R00729

Genes: NT05HA_0782, NT05HA_1255, NT05HA_1304, NT05HA_1775